Fatty acid oxidation in Homo sapiens (part 2 of 3)
Subsystem of blankName (saracardoso/Metabolic_Models), a genome-scale metabolic model of Homo sapiens. It holds 455 reactions and 65 genes.

- FAD + H2O + stearoyl-CoA -> FADH2 + (S)-3-Hydroxyoctadecanoyl Coenzyme A in the mitochondria. Fatty Acid Beta Oxidation (C18->C18Oh), Mitochondrial, encoded by ACADVL and HADHA. PMID 11751554.
- (S)-3-Hydroxyoctadecanoyl Coenzyme A [mitochondria] <-> (S)-3-Hydroxyoctadecanoyl Coenzyme A [cytosol]. Transport of (S)-3-Hydroxyoctadecanoyl Coenzyme A from Mitochondria into the Cytosol, encoded by DBI. PMID 20511713, 11859412, 16908521, 8001684.
- CoA + dihomo-gamma-linolenoyl-CoA + FAD + H2O + NAD+ -> acetyl-CoA + FADH2 + gamma-linolenoyl-CoA + H+ + NADH in the mitochondria. Beta Oxidation of Fatty Acid (EC 4.2.1.74), encoded by ACADM or ACADS. MetaNetX MNXR99339. Closed in the default model.
- 5 CoA + gamma-linolenoyl-CoA + 5 H2O + 5 NAD+ + 2 O2 -> 5 acetyl-CoA + 5 H+ + 2 H2O2 + 5 NADH + octanoyl-CoA in the mitochondria. Beta Oxidation of Fatty Acid (EC 4.2.1.74), encoded by ACADM or ACADS. MetaNetX MNXR99326. Closed in the default model.
- CoA + FAD + gamma-linolenoyl-CoA + H2O + NAD+ -> acetyl-CoA + FADH2 + H+ + NADH + 4,7,10-Hexadecatrienoyl Coenzyme A in the mitochondria. Fatty Acid Beta Oxidation (C18:3->C16:3), Mitochondrial, encoded by ACADVL and HADHA and HADHB. PMID 20195903, 20490924, 17143551.
- FAD + 4,7,10-Hexadecatrienoyl Coenzyme A -> FADH2 + 2,4,7,10-Hexadecatetraenoyl Coenzyme A in the mitochondria. Fatty Acid Beta Oxidation (C16:3->C16:4), Mitochondrial, encoded by ACADVL. PMID 17374501.
- H+ + NADPH + 2,4,7,10-Hexadecatetraenoyl Coenzyme A -> NADP+ + 3,7,10-Hexadecatrienoyl Coenzyme A in the mitochondria. Fatty Acid Beta Oxidation (C16:4->C16:3), Mitochondrial, encoded by DECR1. PMID 7818482.
- 3,7,10-Hexadecatrienoyl Coenzyme A -> 2,7,10-Hexadecatrienoyl Coenzyme A in the mitochondria. Isomerization (C16:3), Mitochondrial, encoded by ECI1. PMID 15351645.
- CoA + H2O + NAD+ + 2,7,10-Hexadecatrienoyl Coenzyme A -> acetyl-CoA + H+ + NADH + 5,8-Tetradecadienoyl Coenzyme A in the mitochondria. Fatty Acid Beta Oxidation (C16:3->C14:2), Mitochondrial, encoded by HADHA and HADHB. PMID 20195903, 20490924, 17143551.
- CoA + FAD + H2O + NAD+ + 5,8-Tetradecadienoyl Coenzyme A -> acetyl-CoA + FADH2 + H+ + NADH + 3,6-Dodecadienoyl Coenzyme A in the mitochondria. Fatty Acid Beta Oxidation (C14:2->C12:2), Mitochondrial, encoded by ACADVL and HADHA and HADHB. PMID 20195903, 20490924, 17143551.
- 3,6-Dodecadienoyl Coenzyme A -> 2,6-Dodecadienoyl Coenzyme A in the mitochondria. Isomerization (C12:2), Mitochondrial, encoded by ECI1. PMID 15351645.
- CoA + H2O + NAD+ + 2,6-Dodecadienoyl Coenzyme A -> 4-cis-decenoyl-CoA + acetyl-CoA + H+ + NADH in the mitochondria. Fatty Acid Beta Oxidation (C12:2->C10:1), Mitochondrial, encoded by ECHS1 and HADH and ACAA2. PMID 20195903, 20490924, 17143551.
- 4-cis-decenoyl-CoA + O2 -> 2-trans-4-cis-decadienoyl-CoA + H2O2 in the mitochondria. Acyl Coenzyme A Oxidase (EC 1.3.3.6), encoded by ACOX1. PMID 11356164, 7775433.
- 2-trans-4-cis-decadienoyl-CoA + H+ + NADPH -> NADP+ + trans-3-decenoyl-CoA in the mitochondria. Reduction (C10:2->C10:1), Mitochondrial, encoded by DECR1. PMID 7818482.
- (8Z,11Z,14Z,17Z)-eicosatetraenoyl-CoA + CoA + FAD + H2O + NAD+ -> (6Z,9Z,12Z,15Z)-octadecatetraenoyl-CoA + acetyl-CoA + FADH2 + H+ + NADH in the mitochondria. Beta Oxidation Fatty Acid (EC 4.2.1.74), encoded by ACADM or ACADS. MetaNetX MNXR99341. Closed in the default model.
- (6Z,9Z,12Z,15Z)-octadecatetraenoyl-CoA + 5 CoA + FAD + 5 H2O + 5 NAD+ -> 5 acetyl-CoA + FADH2 + 5 H+ + 5 NADH + octanoyl-CoA in the mitochondria. Beta Oxidation of Fatty Acid (EC 4.2.1.74), encoded by ACADM or ACADS. MetaNetX MNXR99330. Closed in the default model.
- (6Z,9Z,12Z,15Z)-octadecatetraenoyl-CoA + CoA + FAD + H2O + NAD+ -> acetyl-CoA + FADH2 + H+ + NADH + 4,7,10,13-Hexadecatetraenoyl Coenzyme A in the mitochondria. Fatty Acid Beta Oxidation (C18:4->C16:4), Mitochondrial, encoded by ACADVL and HADHA and HADHB. PMID 20195903, 20490924, 17143551.
- FAD + 4,7,10,13-Hexadecatetraenoyl Coenzyme A -> FADH2 + 2,4,7,10,13-Hexadecapentaenoyl Coenzyme A in the mitochondria. Fatty Acid Beta Oxidation (C16:4->C16:5), Mitochondrial, encoded by ACADVL. PMID 17374501.
- H+ + NADPH + 2,4,7,10,13-Hexadecapentaenoyl Coenzyme A -> NADP+ + 3,7,10,13-Hexadecatetraenoyl Coenzyme A in the mitochondria. Fatty Acid Beta Oxidation (C16:5->C16:4), Mitochondrial, encoded by DECR1. PMID 7818482.
- 3,7,10,13-Hexadecatetraenoyl Coenzyme A -> 2,7,10,13-Hexadecatetraenoyl Coenzyme A in the mitochondria. Isomerization (C16:4), Mitochondrial, encoded by ECI1. PMID 15351645.
- CoA + H2O + NAD+ + 2,7,10,13-Hexadecatetraenoyl Coenzyme A -> acetyl-CoA + H+ + NADH + 5,8,11-Tetradecatrienoyl Coenzyme A in the mitochondria. Fatty Acid Beta Oxidation (C16:4->C14:3), Mitochondrial, encoded by HADHA and HADHB. PMID 20195903, 20490924, 17143551.
- (7Z,10Z,13Z,16Z)-docosatetraenoyl-CoA + CoA + FAD + H2O + NAD+ -> acetyl-CoA + arachidonyl-CoA + FADH2 + H+ + NADH in the mitochondria. Beta Oxidation of Long Chain Fatty Acid (EC 4.2.1.74), encoded by ACADM or ACADS. MetaNetX MNXR99349. Closed in the default model.
- arachidonyl-CoA + 9 CoA + 5 FAD + 9 H2O + 9 NAD+ -> 10 acetyl-CoA + 5 FADH2 + 9 H+ + 9 NADH in the mitochondria. Beta Oxidation of Long Chain Fatty Acid (EC 1.3.99.3), encoded by ACADM or ACADS. PMID 2565344, 3035565. MetaNetX MNXR99340. Closed in the default model.
- (4Z,7Z,10Z,13Z,16Z)-docosapentaenoyl-CoA + CoA + H2O + NAD+ + O2 -> (5Z,8Z,11Z,14Z,17Z)-eicosapentaenoyl-CoA + acetyl-CoA + H+ + H2O2 + NADH in the mitochondria. Beta Oxidation of Long Chain Fatty Acid (EC 4.2.1.74), encoded by ACADM or ACADS. MetaNetX MNXR99352. Closed in the default model.
- (5Z,8Z,11Z,14Z,17Z)-eicosapentaenoyl-CoA + CoA + H2O + NAD+ -> (6Z,9Z,12Z,15Z)-octadecatetraenoyl-CoA + acetyl-CoA + H+ + NADH in the mitochondria. Beta Oxidation of Fatty Acid (EC 4.2.1.74), encoded by ACADM or ACADS. MetaNetX MNXR99344. Closed in the default model.
- (4Z,7Z,10Z,13Z,16Z,19Z)-docosahexaenoyl-CoA + CoA + H2O + NAD+ -> (5Z,8Z,11Z,14Z,17Z)-eicosapentaenoyl-CoA + acetyl-CoA + H+ + NADH in the mitochondria. Beta Oxidation of Long Chain Fatty Acid (EC 4.2.1.74), encoded by ACADM or ACADS. PMID 2565344, 3035565. MetaNetX MNXR99356. Closed in the default model.
- (15Z)-tetracosenoyl-CoA + 3 CoA + 3 H2O + 3 NAD+ + 3 O2 -> 3 acetyl-CoA + 3 H+ + 3 H2O2 + 3 NADH + oleoyl-CoA in the peroxisome. Beta Oxidation of Long Chain Fatty Acid (EC 4.2.1.74), encoded by (ACAA1 and HSD17B4 and ACOX1) or (ACAA1 and EHHADH and ACOX1). MetaNetX MNXR99361.
- 3-oxo-all-cis-6,9,12,15,18-tetracosapentaenoyl-CoA + CoA + 2 H+ <-> acetyl-CoA + (7Z,10Z,13Z,16Z)-docosatetraenoyl-CoA in the peroxisome. Acetyl Coenzyme A C-Acyltransferase (EC 2.3.1.16), encoded by ACAA1. PMID 11734209.
- CoA + H2O + NAD+ + O2 + (7Z,10Z,13Z,16Z)-docosatetraenoyl-CoA -> acetyl-CoA + arachidonyl-CoA + H+ + H2O2 + NADH in the peroxisome. Beta Oxidation of Long Chain Fatty Acid (EC 4.2.1.74), encoded by (ACAA1 and HSD17B4 and ACOX1) or (ACAA1 and EHHADH and ACOX1). MetaNetX MNXR99350.
- arachidonyl-CoA + L-carnitine -> CoA + arachidonyl-carnitine in the peroxisome. Palmitoyl Coenzyme A:L-Carnitine O-Palmitoyltransferase (EC 2.3.1.21), encoded by CPT1A and CPT2. PMID 1735445, 1988962, 2355017, 6361812, 7892212. MetaNetX MNXR96400.
- (9Z,12Z,15Z,18Z)-tetracosatetraenoyl-CoA + CoA + H2O + NAD+ + O2 -> acetyl-CoA + H+ + H2O2 + NADH + (7Z,10Z,13Z,16Z)-docosatetraenoyl-CoA in the peroxisome. Beta Oxidation of Long Chain Fatty Acid (EC 4.2.1.74), encoded by (ACAA1 and HSD17B4 and ACOX1) or (ACAA1 and EHHADH and ACOX1). MetaNetX MNXR99363.
- (9Z,12Z,15Z,18Z,21Z)-tetracosapentaenoyl-CoA + CoA + H2O + NAD+ + O2 -> acetyl-CoA + H+ + H2O2 + NADH + (7Z,10Z,13Z,16Z,19Z)-docosapentaenoyl-CoA in the peroxisome. Beta Oxidation of Long Chain Fatty Acid (EC 4.2.1.74), encoded by (ACAA1 and HSD17B4 and ACOX1) or (ACAA1 and EHHADH and ACOX1). MetaNetX MNXR99364.
- (6Z,9Z,12Z,15Z,18Z)-tetracosapentaenoyl-CoA + CoA + H2O + NAD+ + O2 -> (4Z,7Z,10Z,13Z,16Z)-docosapentaenoyl-CoA + acetyl-CoA + H+ + H2O2 + NADH in the peroxisome. Beta Oxidation of Long Chain Fatty Acid (EC 4.2.1.74), encoded by (ACAA1 and HSD17B4 and ACOX1) or (ACAA1 and EHHADH and ACOX1). MetaNetX MNXR99365.
- (4Z,7Z,10Z,13Z,16Z)-docosapentaenoyl-CoA + CoA + H2O + NAD+ + O2 -> acetyl-CoA + H+ + H2O2 + NADH + (5Z,8Z,11Z,14Z,17Z)-eicosapentaenoyl-CoA in the peroxisome. Beta Oxidation of Long Chain Fatty Acid (EC 4.2.1.74), encoded by (ACAA1 and HSD17B4 and ACOX1) or (ACAA1 and EHHADH and ACOX1). MetaNetX MNXR99352.
- CoA + H2O + NAD+ + (5Z,8Z,11Z,14Z,17Z)-eicosapentaenoyl-CoA -> acetyl-CoA + H+ + NADH + (6Z,9Z,12Z,15Z)-octadecatetraenoyl-CoA in the peroxisome. Beta Oxidation of Long Chain Fatty Acid (EC 4.2.1.74), encoded by (ACAA1 and EHHADH and ACOX1) or (ACAA1 and HSD17B4 and ACOX1). MetaNetX MNXR99344.
- 5 CoA + 5 H2O + 5 NAD+ + O2 + (6Z,9Z,12Z,15Z)-octadecatetraenoyl-CoA -> 5 acetyl-CoA + 5 H+ + H2O2 + 5 NADH + octanoyl-CoA in the peroxisome. Beta Oxidation of Long Chain Fatty Acid (EC 4.2.1.74), encoded by (ACAA1 and HSD17B4 and ACOX1) or (ACAA1 and EHHADH and ACOX1). MetaNetX MNXR99331.
- CoA + H2O + NAD+ + O2 + octanoyl-CoA -> acetyl-CoA + H+ + H2O2 + hexanoyl-CoA + NADH in the peroxisome. Fatty Acid Beta Oxidation (C8->C6), Peroxisomal, encoded by ACAA1 and EHHADH and HSD17B4 and ACOX1. PMID 11411544.
- CoA + H2O + hexanoyl-CoA + NAD+ + O2 -> acetyl-CoA + butyryl-CoA + H+ + H2O2 + NADH in the peroxisome. Fatty Acid Beta Oxidation (C6->C4), Peroxisomal, encoded by ACAA1 and EHHADH and HSD17B4 and ACOX1. PMID 11356164.
- H2O + hexanoyl-CoA -> CoA + H+ + Hexanoate (N-C6:0) in the peroxisome. Acylcoa Hydrolase, Peroxisome, no gene assigned. Closed in the default model.
- CoA + H2O + NAD+ + O2 + (6Z,9Z,12Z,15Z)-octadecatetraenoyl-CoA -> acetyl-CoA + H+ + H2O2 + NADH + 4,7,10,13-Hexadecatetraenoyl Coenzyme A in the peroxisome. Fatty Acid Beta Oxidation (C18:4->C16:4), Peroxisomal, encoded by ACAA1 and EHHADH and HSD17B4 and ACOX1. PMID 20558530.
- O2 + 4,7,10,13-Hexadecatetraenoyl Coenzyme A -> H2O2 + 2,4,7,10,13-Hexadecapentaenoyl Coenzyme A in the peroxisome. Fatty Acid Beta Oxidation (C16:4->C16:5), Peroxisomal, encoded by ACOX1. PMID 18536048, 17458872.
- H+ + NADPH + 2,4,7,10,13-Hexadecapentaenoyl Coenzyme A -> NADP+ + 3,7,10,13-Hexadecatetraenoyl Coenzyme A in the peroxisome. Fatty Acid Beta Oxidation (C16:5->C16:4), Peroxisomal, encoded by DECR2. PMID 11514237.
- 3,7,10,13-Hexadecatetraenoyl Coenzyme A -> 2,7,10,13-Hexadecatetraenoyl Coenzyme A in the peroxisome. Isomerization (C16:4), Peroxisomal, encoded by EHHADH or ECI2. PMID 1495956, 2303409, 10419495, 3582650.
- CoA + H2O + NAD+ + 2,7,10,13-Hexadecatetraenoyl Coenzyme A -> acetyl-CoA + H+ + NADH + 5,8,11-Tetradecatrienoyl Coenzyme A in the peroxisome. Fatty Acid Beta Oxidation (C16:4->C14:3), Peroxisomal, encoded by ACAA1 and EHHADH and HSD17B4. PMID 7876265, 20558530.
- CoA + H2O + NAD+ + O2 + 5,8,11-Tetradecatrienoyl Coenzyme A -> acetyl-CoA + H+ + H2O2 + NADH + 3,6,9-Dodecatrienoyl Coenzyme A in the peroxisome. Fatty Acid Beta Oxidation (C14:3->C12:3), Peroxisomal, encoded by ACAA1 and EHHADH and HSD17B4 and ACOX1. PMID 20558530.
- 3,6,9-Dodecatrienoyl Coenzyme A -> 2,6,9-Dodecatrienoyl Coenzyme A in the peroxisome. Isomerization (C12:3), Peroxisomal, encoded by EHHADH or ECI2. PMID 1495956, 2303409, 10419495, 3582650.
- CoA + H2O + NAD+ + 2,6,9-Dodecatrienoyl Coenzyme A -> acetyl-CoA + H+ + NADH + 4,7-Decadienoyl Coenzyme A in the peroxisome. Fatty Acid Beta Oxidation (C12:3->C10:2), Peroxisomal, encoded by ACAA1 and EHHADH and HSD17B4. PMID 20558530, 20064629.
- O2 + 4,7-Decadienoyl Coenzyme A -> H2O2 + 2,4,7-Decatrienoyl Coenzyme A in the peroxisome. Fatty Acid Beta Oxidation (C10:2->C10:3), Peroxisomal, encoded by ACOX1. PMID 18536048, 17458872.
- H+ + NADPH + 2,4,7-Decatrienoyl Coenzyme A -> NADP+ + 3,7-Decadienoyl Coenzyme A in the peroxisome. Fatty Acid Beta Oxidation (C10:3->C10:2), Peroxisomal, encoded by DECR2. PMID 11514237.
- 3,7-Decadienoyl Coenzyme A -> 2,7-Decadienoyl Coenzyme A in the peroxisome. Isomerization (C10:2), Peroxisomal, encoded by EHHADH or ECI2. PMID 1495956, 2303409, 10419495, 3582650.
- CoA + H2O + NAD+ + 2,7-Decadienoyl Coenzyme A -> acetyl-CoA + H+ + NADH + 5-Octenoyl Coenzyme A in the peroxisome. Fatty Acid Beta Oxidation (C10:2->C8:1), Peroxisomal, encoded by ACAA1 and EHHADH and HSD17B4. PMID 20558530.
- CoA + H2O + NAD+ + O2 + 5-Octenoyl Coenzyme A -> acetyl-CoA + H+ + H2O2 + NADH + 3-Hexenoyl Coenzyme A in the peroxisome. Fatty Acid Beta Oxidation (C8:1->C6:1), Peroxisomal, encoded by ACAA1 and EHHADH and HSD17B4 and ACOX1. PMID 20558530.
- 3-Hexenoyl Coenzyme A -> (2E)-hexenoyl-CoA in the peroxisome. Isomerization (C6:1), Peroxisomal, encoded by EHHADH or ECI2. PMID 1495956, 2303409, 10419495, 3582650.
- (2E)-hexenoyl-CoA + CoA + H2O + NAD+ -> acetyl-CoA + butyryl-CoA + H+ + NADH in the peroxisome. Fatty Acid Beta Oxidation (C6:1->C4:0), Peroxisomal, encoded by ACAA1 and EHHADH and HSD17B4. PMID 20064629.
- (4Z,7Z,10Z,13Z,16Z)-docosapentaenoyl-CoA + O2 -> H2O2 + 2,4,7,10,13,16-Docosahexenoyl Coenzyme A in the peroxisome. Fatty Acid Beta Oxidation (C22:5->C22:6), Peroxisomal, encoded by ACOX1. PMID 18536048, 17458872.
- H+ + NADPH + 2,4,7,10,13,16-Docosahexenoyl Coenzyme A -> NADP+ + 3,7,10,13,16-Docosapentenoyl Coenzyme A in the peroxisome. Fatty Acid Beta Oxidation (C22:6->C22:5), Peroxisomal, encoded by DECR2. PMID 11514237.
- 3,7,10,13,16-Docosapentenoyl Coenzyme A -> 2,7,10,13,16-Docosapentenoyl Coenzyme A in the peroxisome. Isomerization (C22:5), Peroxisomal, encoded by EHHADH or ECI2. PMID 1495956, 2303409, 10419495, 3582650.
- CoA + H2O + NAD+ + 2,7,10,13,16-Docosapentenoyl Coenzyme A -> acetyl-CoA + H+ + NADH + 5,8,11,14-Eicosatetraenoyl Coenzyme A in the peroxisome. Fatty Acid Beta Oxidation (C22:5->C20:4), Peroxisomal, encoded by ACAA1 and EHHADH and HSD17B4. PMID 20064629.
- O2 + 5,8,11,14-Eicosatetraenoyl Coenzyme A -> H2O2 + 2,5,8,11,14-Eicosapentaenoyl Coenzyme A in the peroxisome. Fatty Acid Beta Oxidation (C20:4->C20:5), Peroxisomal, encoded by ACOX1. PMID 18536048, 17458872.
- CoA + H2O + NAD+ + 2,5,8,11,14-Eicosapentaenoyl Coenzyme A -> acetyl-CoA + H+ + NADH + 3,6,9,12-Octadecatetraenoyl Coenzyme A in the peroxisome. Fatty Acid Beta Oxidation (C20:5->C18:4), Peroxisomal, encoded by ACAA1 and EHHADH and HSD17B4. PMID 20064629.
- 3,6,9,12-Octadecatetraenoyl Coenzyme A -> 2,6,9,12-Octadecatetraenoyl Coenzyme A in the peroxisome. Isomerization (C18:4), Peroxisomal, encoded by EHHADH or ECI2. PMID 1495956, 2303409, 10419495, 3582650.
- CoA + H2O + NAD+ + 2,6,9,12-Octadecatetraenoyl Coenzyme A -> acetyl-CoA + H+ + NADH + 4,7,10-Hexadecatrienoyl Coenzyme A in the peroxisome. Fatty Acid Beta Oxidation (C18:4->C16:3), Peroxisomal, encoded by ACAA1 and EHHADH and HSD17B4. PMID 20064629.
- O2 + 4,7,10-Hexadecatrienoyl Coenzyme A -> H2O2 + 2,4,7,10-Hexadecatetraenoyl Coenzyme A in the peroxisome. Fatty Acid Beta Oxidation (C16:3->C16:4), Peroxisomal, encoded by ACOX1. PMID 18536048, 17458872.
- H+ + NADPH + 2,4,7,10-Hexadecatetraenoyl Coenzyme A -> NADP+ + 3,7,10-Hexadecatrienoyl Coenzyme A in the peroxisome. Fatty Acid Beta Oxidation (C16:4->C16:3), Peroxisomal, encoded by DECR2. PMID 11514237.
- 3,7,10-Hexadecatrienoyl Coenzyme A -> 2,7,10-Hexadecatrienoyl Coenzyme A in the peroxisome. Isomerization (C16:3), Peroxisomal, encoded by EHHADH or ECI2. PMID 1495956, 2303409, 10419495, 3582650.
- CoA + H2O + NAD+ + 2,7,10-Hexadecatrienoyl Coenzyme A -> acetyl-CoA + H+ + NADH + 5,8-Tetradecadienoyl Coenzyme A in the peroxisome. Fatty Acid Beta Oxidation (C16:3->C14:2), Peroxisomal, encoded by ACAA1 and EHHADH and HSD17B4. PMID 20558530.
- CoA + H2O + NAD+ + O2 + 5,8-Tetradecadienoyl Coenzyme A -> acetyl-CoA + H+ + H2O2 + NADH + 3,6-Dodecadienoyl Coenzyme A in the peroxisome. Fatty Acid Beta Oxidation (C14:2->C12:2), Peroxisomal, encoded by ACAA1 and EHHADH and HSD17B4 and ACOX1. PMID 20558530.
- 3,6-Dodecadienoyl Coenzyme A -> 2,6-Dodecadienoyl Coenzyme A in the peroxisome. Isomerization (C12:2), Peroxisomal, encoded by EHHADH or ECI2. PMID 1495956, 2303409, 10419495, 3582650.
- CoA + H2O + NAD+ + 2,6-Dodecadienoyl Coenzyme A -> 4-cis-decenoyl-CoA + acetyl-CoA + H+ + NADH in the peroxisome. Fatty Acid Beta Oxidation (C12:2->C10:1), Peroxisomal, encoded by ACAA1 and EHHADH and HSD17B4. PMID 20558530.
- 4-cis-decenoyl-CoA + FAD -> 2-trans-4-cis-decadienoyl-CoA + FADH2 in the peroxisome. RE1519X (EC 1.3.99.13), encoded by ACOX3 or ACOX1. PMID 10407780, 11356167, 8973539. Closed in the default model.
- 2-trans-4-cis-decadienoyl-CoA + H+ + NADPH -> NADP+ + trans-3-decenoyl-CoA in the peroxisome. Fatty Acid Beta Oxidation (C10:2->C10:1), Peroxisomal, encoded by DECR2. PMID 11514237. Closed in the default model.
- 4-cis-decenoyl-CoA + O2 -> 2-trans-4-cis-decadienoyl-CoA + H2O2 in the peroxisome. Fatty Acid Beta Oxidation (C10:1->C10:2), Peroxisomal, encoded by ACOX1. PMID 18536048, 17458872. Closed in the default model.
- (6Z,9Z,12Z,15Z,18Z,21Z)-tetracosahexaenoyl-CoA + CoA + H2O + NAD+ + O2 -> (4Z,7Z,10Z,13Z,16Z,19Z)-docosahexaenoyl-CoA + acetyl-CoA + H+ + H2O2 + NADH in the peroxisome. Beta Oxidation of Long Chain Fatty Acid (EC 4.2.1.74), encoded by (ACAA1 and HSD17B4 and ACOX1) or (ACAA1 and EHHADH and ACOX1). MetaNetX MNXR99366.
- (4Z,7Z,10Z,13Z,16Z,19Z)-docosahexaenoyl-CoA + CoA + H2O + NAD+ -> acetyl-CoA + H+ + NADH + (5Z,8Z,11Z,14Z,17Z)-eicosapentaenoyl-CoA in the peroxisome. Beta Oxidation of Long Chain Fatty Acid (EC 4.2.1.74), encoded by (ACAA1 and HSD17B4 and ACOX1) or (ACAA1 and EHHADH and ACOX1). MetaNetX MNXR99356.
- CoA + H2O + hexacosanoyl-CoA + NAD+ + O2 -> acetyl-CoA + H+ + H2O2 + NADH + tetracosanoyl-CoA in the peroxisome. Beta Oxidation of Long Chain Fatty Acid (EC 4.2.1.74), encoded by (ACAA1 and HSD17B4 and ACOX1) or (ACAA1 and EHHADH and ACOX1). MetaNetX MNXR99367.
- 2 CoA + 2 H2O + 2 NAD+ + 2 O2 + tetracosanoyl-CoA -> 2 acetyl-CoA + eicosanoyl-CoA + 2 H+ + 2 H2O2 + 2 NADH in the peroxisome. Beta Oxidation of Long Chain Fatty Acid (EC 4.2.1.74), encoded by (ACAA1 and HSD17B4 and ACOX1) or (ACAA1 and EHHADH and ACOX1). MetaNetX MNXR99359.
- CoA + eicosanoyl-CoA + H2O + NAD+ + O2 -> acetyl-CoA + H+ + H2O2 + NADH + stearoyl-CoA in the peroxisome. Beta Oxidation of Long Chain Fatty Acid (EC 4.2.1.74), encoded by (ACAA1 and HSD17B4 and ACOX1) or (ACAA1 and EHHADH and ACOX1). MetaNetX MNXR99337.
- CoA + H2O + NAD+ + O2 + stearoyl-CoA -> acetyl-CoA + H+ + H2O2 + NADH + palmitoyl-CoA in the peroxisome. Beta Oxidation of Long Chain Fatty Acid (EC 2.3.1.16), encoded by (ACAA1 and HSD17B4 and ACOX1) or (ACAA1 and EHHADH and ACOX1). MetaNetX MNXR99314.
- 4 CoA + 4 H2O + 4 NAD+ + 4 O2 + palmitoyl-CoA -> 4 acetyl-CoA + 4 H+ + 4 H2O2 + 4 NADH + octanoyl-CoA in the peroxisome. Beta Oxidation of Long Chain Fatty Acid (EC 4.2.1.74), encoded by (ACAA1 and HSD17B4 and ACOX1) or (ACAA1 and EHHADH and ACOX1). MetaNetX MNXR99298.
- L-carnitine + palmitoyl-CoA <-> CoA + L-palmitoylcarnitine in the peroxisome. Palmitoyl Coenzyme A:L-Carnitine O-Palmitoyltransferase (EC 2.3.1.21), encoded by CPT1A and CPT2. PMID 1735445, 1988962, 2355017, 6361812, 7892212. MetaNetX MNXR96384.
- CoA + H2O + NAD+ + O2 + palmitoyl-CoA -> acetyl-CoA + H+ + H2O2 + myristoyl-CoA + NADH in the peroxisome. Fatty Acid Beta Oxidation (C16->C14), Peroxisomal, encoded by ACAA1 and EHHADH and HSD17B4 and ACOX1. PMID 11411544, 7876265. MetaNetX MNXR99296.
- CoA + H2O + myristoyl-CoA + NAD+ + O2 -> acetyl-CoA + H+ + H2O2 + lauroyl-CoA + NADH in the peroxisome. Fatty Acid Beta Oxidation (C14->C12), Peroxisomal, encoded by ACAA1 and EHHADH and HSD17B4 and ACOX1. PMID 11411544. MetaNetX MNXR99283.
- CoA + H2O + lauroyl-CoA + NAD+ + O2 -> acetyl-CoA + decanoyl-CoA + H+ + H2O2 + NADH in the peroxisome. Fatty Acid Beta Oxidation (C12->C10), Peroxisomal, encoded by ACAA1 and EHHADH and HSD17B4 and ACOX1. PMID 11411544. MetaNetX MNXR99274.
- CoA + decanoyl-CoA + H2O + NAD+ + O2 -> acetyl-CoA + H+ + H2O2 + NADH + octanoyl-CoA in the peroxisome. Fatty Acid Beta Oxidation (C10->C8), Peroxisomal, encoded by ACAA1 and EHHADH and HSD17B4 and ACOX1. PMID 11411544. MetaNetX MNXR99263.
- CoA + H2O + NAD+ + O2 + tetracosanoyl-CoA -> acetyl-CoA + docosanoyl-CoA + H+ + H2O2 + NADH in the peroxisome. Fatty Acid Beta Oxidation (C24->C22), Peroxisomal, encoded by ACAA1 and EHHADH and HSD17B4 and ACOX1. PMID 2117919.
- CoA + docosanoyl-CoA + H2O + NAD+ + O2 -> acetyl-CoA + eicosanoyl-CoA + H+ + H2O2 + NADH in the peroxisome. Fatty Acid Beta Oxidation (C22->C20), Peroxisomal, encoded by ACAA1 and EHHADH and HSD17B4 and ACOX1. PMID 11124748.
- heptadecanoylcarnitine [cytosol] <-> heptadecanoylcarnitine [mitochondria]. Heptadecanoate Transport into the Mitochondria (EC 1.1.1.88), encoded by SLC25A20. PMID 14598172. MetaNetX MNXR100687.
- cholesterol + PC-LD pool -> cholesterol-ester pool + 2-lysolecithin pool in the extracellular. Lecithin-Cholesterol Acyltransferase (EC 2.3.1.43), encoded by LCAT. PMID 11435418, 11966470. MetaNetX MNXR101020. Closed in the default model.
- (6Z,9Z)-octadecadienoylcarnitine [cytosol] <-> (6Z,9Z)-octadecadienoylcarnitine [mitochondria]. Transport into the Mitochondria (Carnitine) (EC 4.4.1.5), encoded by SLC25A20. MetaNetX MNXR101102.
- linoleic-carnitine [cytosol] <-> linoleic-carnitine [mitochondria]. Transport into the Mitochondria (Carnitine), encoded by SLC25A20. MetaNetX MNXR101106.
- gamma-linolenoylcarnitine [cytosol] <-> gamma-linolenoylcarnitine [mitochondria]. Transport into the Mitochondria (Carnitine), encoded by SLC25A20. MetaNetX MNXR101113.
- O-propanoylcarnitine [peroxisome] -> O-propanoylcarnitine [cytosol]. Transport into the Cytosol from Peroxisome (Carnitine), no gene assigned. PMID 7654220. MetaNetX MNXR102418.
- O-propanoylcarnitine [cytosol] -> O-propanoylcarnitine [mitochondria]. Transport into the Mitochondria from Cytosol (Carnitine), encoded by SLC25A20. PMID 7654220. MetaNetX MNXR102418. Closed in the default model.
- pentadecanoylcarnitine [cytosol] -> pentadecanoylcarnitine [mitochondria]. Pentadecanoate Transport into the Mitochondria (EC 4.2.1.17), encoded by SLC25A20. PMID 14598172. MetaNetX MNXR103324. Closed in the default model.
- (6Z,9Z,12Z,15Z)-octadecatetraenoylcarnitine [cytosol] <-> (6Z,9Z,12Z,15Z)-octadecatetraenoylcarnitine [mitochondria]. Transport into the Mitochondria (Carnitine) (EC 2.4.99.7), encoded by SLC25A20. MetaNetX MNXR104603.
- (9Z,12Z,15Z,18Z,21Z)-tetracosapentaenoylcarnitine [cytosol] -> (9Z,12Z,15Z,18Z,21Z)-tetracosapentaenoylcarnitine [mitochondria]. Transport into the Mitochondria (Carnitine), encoded by SLC25A20. MetaNetX MNXR104786. Closed in the default model.
- CoA + (9Z,12Z,15Z,18Z,21Z)-tetracosapentaenoylcarnitine -> L-carnitine + (9Z,12Z,15Z,18Z,21Z)-tetracosapentaenoyl-CoA in the mitochondria. Carnitine Transferase, encoded by CPT2. MetaNetX MNXR104785. Closed in the default model.
- (6Z,9Z,12Z,15Z,18Z)-tetracosapentaenoylcarnitine [cytosol] -> (6Z,9Z,12Z,15Z,18Z)-tetracosapentaenoylcarnitine [mitochondria]. Transport into the Mitochondria (Carnitine) (EC 3.6.1.15), encoded by SLC25A20. MetaNetX MNXR104790. Closed in the default model.
- CoA + (6Z,9Z,12Z,15Z,18Z)-tetracosapentaenoylcarnitine -> L-carnitine + (6Z,9Z,12Z,15Z,18Z)-tetracosapentaenoyl-CoA in the mitochondria. Carnitine Transferase, encoded by CPT2. MetaNetX MNXR104789. Closed in the default model.
- (9Z,12Z,15Z,18Z)-tetracosatetraenoylcarnitine [cytosol] -> (9Z,12Z,15Z,18Z)-tetracosatetraenoylcarnitine [mitochondria]. Transport into the Mitochondria (Carnitine), encoded by SLC25A20. MetaNetX MNXR104794. Closed in the default model.
- CoA + (9Z,12Z,15Z,18Z)-tetracosatetraenoylcarnitine -> L-carnitine + (9Z,12Z,15Z,18Z)-tetracosatetraenoyl-CoA in the mitochondria. Carnitine Transferase (EC 3.6.1.15), encoded by CPT2. MetaNetX MNXR104793. Closed in the default model.
- (5Z,8Z,11Z,14Z,17Z)-eicosapentaenoylcarnitine [cytosol] -> (5Z,8Z,11Z,14Z,17Z)-eicosapentaenoylcarnitine [mitochondria]. Transport into the Mitochondria (Carnitine) (EC 1.11.1.7), encoded by SLC25A20. MetaNetX MNXR104904. Closed in the default model.
- tetradecenoylcarnitine(5) [cytosol] -> tetradecenoylcarnitine(5) [mitochondria]. Transport into the Mitochondria (Carnitine) (EC 2.7.1.28), encoded by SLC25A20. MetaNetX MNXR104751. Closed in the default model.
- L-carnitine + linoleoyl-CoA -> CoA + linoleic-carnitine in the peroxisome. Palmitoyl Coenzyme A:L-Carnitine O-Palmitoyltransferase (EC 2.3.1.21), encoded by CPT1A and CPT2. PMID 1735445, 1988962, 2355017, 6361812, 7892212. MetaNetX MNXR101105.
- ATP + CoA + palmitolate -> AMP + PPi + (2E)-hexadecenoyl-CoA in the endoplasmic reticulum. Long-Chain-Fatty-Acid---Coa Ligase (EC 6.2.1.3), encoded by ACSL4 or ACSL3 or ACSBG2 or SLC27A2 or ACSL1 or ACSL6 or ACSL5. PMID 8584017. MetaNetX MNXR105452. Closed in the default model.
- ATP + CoA + palmitolate -> AMP + PPi + (2E)-hexadecenoyl-CoA in the cytosol. Long-Chain-Fatty-Acid---Coa Ligase (EC 6.2.1.3), encoded by ACSL4 or ACSL3 or ACSBG2 or SLC27A2 or ACSL1 or ACSL6 or ACSL5. PMID 8584017. MetaNetX MNXR105452. Closed in the default model.
- ATP + CoA + 8 H+ + stearidonic acid -> AMP + PPi + stearoyl-CoA in the endoplasmic reticulum. Long-Chain-Fatty-Acid---Coa Ligase (EC 6.2.1.3), encoded by ACSL4 or ACSL3 or ACSBG2 or SLC27A2 or ACSL1 or ACSL6 or ACSL5. PMID 8584017.
- ATP + CoA + linolenate -> AMP + gamma-linolenoyl-CoA + PPi in the endoplasmic reticulum. Long-Chain-Fatty-Acid---Coa Ligase (EC 6.2.1.3), encoded by ACSL4 or ACSL3 or ACSBG2 or SLC27A2 or ACSL1 or ACSL6 or ACSL5. PMID 8584017. MetaNetX MNXR105453. Closed in the default model.
- 3-oxooleoyl-CoA + CoA -> acetyl-CoA + palmitoleoyl-CoA in the mitochondria. Long-Chain-Acyl Coenzyme A Dehydrogenase (EC 2.3.1.86), encoded by (HADHB and ACAA2) or (ACAA1 and HADHB).
- FAD + linoleoyl-CoA -> FADH2 + trans,cis,cis-2,9,12-octadecatrienoyl-CoA in the peroxisome. RE1516X (EC 1.3.99.13), encoded by ACOX3 or ACOX1. PMID 10407780, 11356167, 8973539. Closed in the default model.
- cis,cis-palmito-7,10-dienoyl-CoA + FAD -> FADH2 + trans,cis,cis-2,7,10-hexadecatrienoyl-CoA in the peroxisome. RE1517X (EC 1.3.99.13), encoded by ACOX3 or ACOX1. PMID 10407780, 11356167, 8973539. Closed in the default model.
- cis,cis-myristo-5,8-dienoyl-CoA + FAD -> FADH2 + trans-2-cis,cis-5,8-tetradecatrienoyl-CoA in the peroxisome. RE1518X (EC 1.3.99.13), encoded by ACOX3 or ACOX1. PMID 10407780, 11356167, 8973539. Closed in the default model.
- ATP + CoA + palmitolate -> AMP + palmitoleoyl-CoA + PPi in the mitochondria. Long-Chain-Fatty-Acid- Coenzyme A Ligase (EC 6.2.1.3), encoded by ACSL4 or ACSL3 or ACSL1 or ACSL6 or ACSL5. PMID 10479480, 9784915.
- FAD + palmitoleoyl-CoA <-> FADH2 + trans,cis-hexadeca-2,9-dienoyl-CoA in the peroxisome. RE2913X (EC 1.3.99.3), encoded by ACOX3 or ACOX1. PMID 1047780, 11135616, 8973539.
- (7Z)-tetradecenoyl-CoA + FAD -> FADH2 + trans,cis-myristo-2,7-dienoyl-CoA in the peroxisome. RE2914X (EC 1.3.99.3), encoded by ACOX3 or ACOX1. PMID 1047780, 11135616, 8973539. Closed in the default model.
- cis,cis-myristo-5,8-dienoyl-CoA + O2 -> H2O2 + trans-2-cis,cis-5,8-tetradecatrienoyl-CoA in the mitochondria. Acyl Coenzyme A Oxidase (EC 1.3.3.6), encoded by ACOX1. PMID 10407780, 7775433.
- trans-2-cis,cis-5,8-tetradecatrienoyl-CoA <-> (3E,5Z,8Z)-Tetradecatrienoyl Coenzyme A in the mitochondria. Dodecenoyl Coenzyme A Isomerase (EC 5.3.3.8), encoded by EHHADH or ECI1 or ECI2. PMID 10407780, 7775433.
- (3E,5Z,8Z)-Tetradecatrienoyl Coenzyme A <-> Trans-2-Cis,Cis-4,8-Tetradecatrienoyl Coenzyme A in the mitochondria. RE3000M (EC 2.3.1.16), encoded by ECH1. PMID 10407780, 7775433.
- H+ + NADPH + Trans-2-Cis,Cis-4,8-Tetradecatrienoyl Coenzyme A <-> NADP+ + Trans-3-Cis-8-Tetradecadienoyl Coenzyme A in the mitochondria. 2,4-Dienoyl Coenzyme A Reductase (NADPH) (EC 1.3.1.34), encoded by DECR1. PMID 10407780, 7775433.
- Trans-2-Cis-8-Tetradecadienoyl Coenzyme A <-> Trans-3-Cis-8-Tetradecadienoyl Coenzyme A in the mitochondria. Dodecenoyl Coenzyme A Isomerase (EC 5.3.3.8), encoded by EHHADH or ECI1 or ECI2. PMID 10407780, 7775433.
- H2O + Trans-2-Cis-8-Tetradecadienoyl Coenzyme A <-> (3S)-3-Hydroxy-Cis-8-Tetradecenoyl Coenzyme A in the mitochondria. Enoyl Coenzyme A Hydratase (EC 4.2.1.17), encoded by HADHA or EHHADH or ECHS1 or HADHB. PMID 10407780, 7775433.
- NAD+ + (3S)-3-Hydroxy-Cis-8-Tetradecenoyl Coenzyme A <-> H+ + NADH + 3-Oxo-Cis-8-Tetradecenoyl Coenzyme A in the mitochondria. 3-Hydroxyacyl Coenzyme A Dehydrogenase (EC 1.1.1.35), encoded by HSD17B10 or EHHADH or HSD17B4 or HADH. PMID 10407780, 7775433.
- ATP + CoA + phytanic acid <-> AMP + PPi + 3(S)-Phytanoyl Coenzyme A in the peroxisome. Phytanate- Coenzyme A Ligase (EC 6.2.1.24), encoded by SLC27A2. PMID 11356164.
- AKG + O2 + 3(S)-Phytanoyl Coenzyme A -> CO2 + succinate + 3(S)-2-Hydroxyphytanoyl Coenzyme A in the peroxisome. Phytanoyl Coenzyme A Dioxygenase (EC 1.14.11.18), encoded by PHYH. PMID 8954107.
- 3(S)-2-Hydroxyphytanoyl Coenzyme A <-> 2(S)-pristanal + formyl-CoA in the peroxisome. RE3072X (EC 1.2.1.3), encoded by HACL1. PMID 10468558.
- 2(S)-pristanal + H2O + NAD+ <-> 2 H+ + NADH + pristanic acid in the peroxisome. Long-Chain-Aldehyde Dehydrogenase (EC 1.2.1.48), no gene assigned. PMID 11356164, 9662422. MetaNetX MNXR95747.
- ATP + CoA + pristanic acid -> (2S)-pristanoyl-CoA + AMP + PPi in the peroxisome. Long-Chain-Fatty-Acid- Coenzyme A Ligase (EC 6.2.1.3), encoded by ACSL4 or ACSL3 or SLC27A2 or ACSL1 or ACSL6 or ACSL5. PMID 11060359, 11356164. Closed in the default model.
- ATP + CoA + pristanic acid -> AMP + PPi + Pristanoyl Coenzyme A in the peroxisome. Fatty Acid Activation (C15), Peroxisomal, encoded by SLC27A2. PMID 11591435, 10198260. MetaNetX MNXR99180.
- 3 CoA + 3 H2O + 3 NAD+ + 2 O2 + Pristanoyl Coenzyme A -> acetyl-CoA + 5 H+ + 2 H2O2 + 3 NADH + 2 propanoyl-CoA + 4,8-Dimethylnonanoyl Coenzyme A in the peroxisome. Peroxisomal Lumped Long Chain Fatty Acid Oxidation (EC 3.1.4.17), encoded by ACAA1 and ACOX3 and EHHADH and HSD17B4. PMID 11591435, 12814641, 15599942, 1679347, 7487879, 8188243. MetaNetX MNXR102497.
- L-carnitine + 4,8-Dimethylnonanoyl Coenzyme A <-> CoA + 4,8-dimethylnonanoylcarnitine in the peroxisome. Carnitine Dimethyl Nonanoyl Transferase, Revsible, Peroxisomal (EC 2.3.1.7), encoded by CROT or CRAT. PMID 15464416, 7829107. MetaNetX MNXR96377.
- H2O + Pristanoyl Coenzyme A -> CoA + H+ + pristanic acid in the peroxisome. Peroxisomal Acyl Coenzyme A Thioesterase, encoded by ACOT2. PMID 10944470. MetaNetX MNXR103327.
- CoA + H2O + NAD+ + O2 + Pristanoyl Coenzyme A -> 4,8,12-trimethyltridecanoyl-CoA + H+ + H2O2 + NADH + propanoyl-CoA in the peroxisome. Fatty Acid Beta Oxidation (C15Br->C13Br), Peroxisomal, encoded by ACAA1 and ACOX3 and EHHADH and HSD17B4. PMID 11591435.
- 4,8,12-trimethyltridecanoyl-CoA + CoA + H2O + NAD+ + O2 -> acetyl-CoA + H+ + H2O2 + NADH + 2,6,10-Trimethyl Undecanoyl Coenzyme A in the peroxisome. Fatty Acid Beta Oxidation (C13Br->C11Br), Peroxisomal, encoded by ACAA1 and ACOX3 and EHHADH and HSD17B4. PMID 11591435.
- CoA + H2O + NAD+ + O2 + 2,6,10-Trimethyl Undecanoyl Coenzyme A -> H+ + H2O2 + NADH + propanoyl-CoA + 4,8-Dimethylnonanoyl Coenzyme A in the peroxisome. Fatty Acid Beta Oxidation (C11Br->C9Br), Peroxisomal, encoded by ACAA1 and ACOX3 and EHHADH and HSD17B4. PMID 11591435.
- (6Z,9Z,12Z,15Z)-octadecatetraenoyl-CoA + H+ + malonyl-CoA -> CO2 + CoA + 3-keto-eicosa-8,11,14,17-all-cis-tetraenoyl-CoA in the endoplasmic reticulum. RE3110R (EC 3.3.2.9), encoded by ELOVL5 or ELOVL1 or ELOVL6 or ELOVL2. PMID 10970790. Closed in the default model.
- H+ + NADPH + 3-keto-eicosa-8,11,14,17-all-cis-tetraenoyl-CoA -> NADP+ + 3(S)-hydroxy-all-cis-8,11,14,17-eicosatetraenoyl-CoA in the endoplasmic reticulum. RE3112R (EC 3.1.3.59), encoded by ELOVL1. PMID 10970790. Closed in the default model.
- 3(S)-hydroxy-all-cis-8,11,14,17-eicosatetraenoyl-CoA -> H2O + eicosa-(2E,8Z,11Z,14Z,17Z)-pentaenoyl-CoA in the endoplasmic reticulum. RE3113R, encoded by ELOVL1. PMID 10970790. Closed in the default model.
- H+ + NADPH + eicosa-(2E,8Z,11Z,14Z,17Z)-pentaenoyl-CoA -> (8Z,11Z,14Z,17Z)-eicosatetraenoyl-CoA + NADP+ in the endoplasmic reticulum. RE3106R, encoded by ELOVL1. PMID 10970790. Closed in the default model.
- (8Z,11Z,14Z,17Z)-eicosatetraenoyl-CoA + H+ + malonyl-CoA -> CO2 + CoA + 3-oxo-docosa-10,13,16,19-all-cis-tetraenoyl-CoA in the endoplasmic reticulum. RE3170R, encoded by ELOVL5 or ELOVL1 or ELOVL6 or ELOVL2. PMID 10970790. Closed in the default model.
- H+ + NADPH + 3-oxo-docosa-10,13,16,19-all-cis-tetraenoyl-CoA -> NADP+ + 3(S)-hydroxy-docosa-10,13,16,19-all-cis-tetraenoyl-CoA in the endoplasmic reticulum. RE3171R (EC 6.2.1.3), encoded by ELOVL1. PMID 10970790. Closed in the default model.
- 3(S)-hydroxy-docosa-10,13,16,19-all-cis-tetraenoyl-CoA -> H2O + trans,cis,cis,cis,cis-2,10,13,16,19-docosapentaenoyl-CoA in the endoplasmic reticulum. RE3172R, encoded by ELOVL1. PMID 10970790. Closed in the default model.
- H+ + NADPH + trans,cis,cis,cis,cis-2,10,13,16,19-docosapentaenoyl-CoA -> 10,13,16,19-docosatetraenoyl-CoA + NADP+ in the endoplasmic reticulum. RE3169R (EC 1.1.1.35), encoded by ELOVL1. PMID 10970790. Closed in the default model.
- 10,13,16,19-docosatetraenoyl-CoA + H+ + malonyl-CoA -> CO2 + CoA + 3-oxo-tetracosa-12,15,18,21-all-cis-tetraenoyl-CoA in the endoplasmic reticulum. RE3174R, encoded by ELOVL5 or ELOVL1 or ELOVL6 or ELOVL2. PMID 10970790. Closed in the default model.
- H+ + NADPH + 3-oxo-tetracosa-12,15,18,21-all-cis-tetraenoyl-CoA -> NADP+ + 3(S)-hydroxy-tetracosa-12,15,18,21-all-cis-tetraenoyl-CoA in the endoplasmic reticulum. RE3175R, encoded by ELOVL1. PMID 10970790. Closed in the default model.
- 3(S)-hydroxy-tetracosa-12,15,18,21-all-cis-tetraenoyl-CoA -> H2O + trans,cis,cis,cis,cis-2,12,15,18,21-tetracosapentaenoyl-CoA in the endoplasmic reticulum. RE3176R, encoded by ELOVL1. PMID 10970790. MetaNetX MNXR103827. Closed in the default model.
- H+ + NADPH + trans,cis,cis,cis,cis-2,12,15,18,21-tetracosapentaenoyl-CoA -> 12,15,18,21-tetracosatetraenoyl-CoA + NADP+ in the endoplasmic reticulum. RE3173R, encoded by ELOVL1. PMID 10970790. MetaNetX MNXR103824. Closed in the default model.